iSMUL-20150520-smul33 (euba/BacArena): Alanine and Aspartate Metabolism
Organism: an organism or community that the file does not name
6 reactions and 7 genes.

- L-glutamate + pyruvate => 2-oxoglutarate + L-alanine in the cytosol. alanine transaminase EC-2.6.1.2, encoded by SMUL_0229.
- L-aspartate + 2-oxoglutarate <=> oxaloacetate + L-glutamate in the cytosol. aspartate transaminase EC-2.6.1.1, encoded by SMUL_0229 or SMUL_1319 or SMUL_1648.
- L-alanine => D-alanine in the cytosol. Alanine racemase EC-5.1.1.1, encoded by SMUL_0524.
- H2O + L-asparagine => L-aspartate + ammonium in the cytosol. L-asparaginase [EC-3.5.1.38, EC-3.5.1.1] (EC 3.5.5.4), encoded by SMUL_2819.
- ammonium + L-aspartate + ATP => AMP + L-asparagine + diphosphate + H+ in the cytosol. Aspartate-ammonia ligase EC-6.3.1.1 (EC 6.3.5.4), no gene assigned.
- L-aspartate => fumarate + ammonium in the cytosol. aspartate ammonia-lyase EC-4.3.1.1, encoded by SMUL_2816 and SMUL_2817.

Genes: SMUL_0229, SMUL_2819, SMUL_1319, SMUL_1648, SMUL_2816, SMUL_2817, SMUL_0524